# Cardiolipin Biosynthesis CL(a-13:0/i-21:0/i-15:0/i-21:0) (SMP0048331, PW049237)

Organism: Homo sapiens
Category: Disease

## Summary
Cardiolipin (CL) is an important component of the inner mitochondrial membrane where it constitutes about 20% of the total lipid composition. It is essential for the optimal function of numerous enzymes that are involved in mitochondrial energy metabolism. (Wikipedia) Cardiolipin biosynthesis occurs mainly in the mitochondria, but there also exists an alternative synthesis route for CDP-diacylglycerol that takes place in the endoplasmic reticulum. This second route may supplement this pathway. All membrane-localized enzymes are coloured dark green in the image. First, dihydroxyacetone phosphate (or glycerone phosphate) from glycolysis is used by the cytosolic enzyme glycerol-3-phosphate dehydrogenase [NAD(+)] to synthesize sn-glycerol 3-phosphate. Second, the mitochondrial outer membrane enzyme glycerol-3-phosphate acyltransferase esterifies an acyl-group to the sn-1 position of sn-glycerol 3-phosphate to form 1-acyl-sn-glycerol 3-phosphate (lysophosphatidic acid or LPA). Third, the enzyme 1-acyl-sn-glycerol-3-phosphate acyltransferase converts LPA into phosphatidic acid (PA or 1,2-diacyl-sn-glycerol 3-phosphate) by esterifying an acyl-group to the sn-2 position of the glycerol backbone. PA is then transferred to the inner mitochondrial membrane to continue cardiolipin synthesis. Fourth, magnesium-dependent phosphatidate cytidylyltransferase catalyzes the conversion of PA into CDP-diacylglycerol. Fifth, CDP-diacylglycerol--glycerol-3-phosphate 3-phosphatidyltransferase synthesizes phosphatidylglycerophosphate (PGP). Sixth, phosphatidylglycerophosphatase and protein-tyrosine phosphatase dephosphorylates PGP to form phosphatidylglycerol (PG). Last, cardiolipin synthase catalyzes the synthesis of cardiolipin by transferring a phosphatidyl group from a second CDP-diacylglycerol to PG. It requires a divalent metal cation cofactor. Newly synthesized cardiolipins undergo remodeling, a process carried out by the enzyme tafazzin. A mutated tafazzin gene disrupts this post-synthetic remodeling and causes Barth syndrome (BTHS), an X-linked human disease (PMID: 16973164). BTHS patients seem to lack acyl specificity and consequently, many potential cardiolipin species can exist (PMID: 16226238).

## Reactions and transport
1. NADH + Dihydroxyacetone phosphate + Hydrogen Ion => NAD + Glycerol 3-phosphate; catalyst: Glycerol-3-phosphate dehydrogenase [NAD(+)], cytoplasmic (GPD1)
2. Anteisotridecanoyl-CoA + Glycerol 3-phosphate => Coenzyme A + LPA(a-13:0/0:0); catalyst: Glycerol-3-phosphate acyltransferase 1, mitochondrial (GPAM)
3. Isoheneicosanoyl-CoA + LPA(a-13:0/0:0) => Coenzyme A + PA(a-13:0/i-21:0); catalyst: 1-acyl-sn-glycerol-3-phosphate acyltransferase epsilon (AGPAT5)
4. Cytidine triphosphate + PA(a-13:0/i-21:0) => CDP-DG(a-13:0/i-21:0) + Pyrophosphate; catalyst: Phosphatidate cytidylyltransferase 2 (CDS2); EC 2.7.7.41
5. CDP-DG(a-13:0/i-21:0) + Glycerol 3-phosphate => Cytidine monophosphate + PGP(a-13:0/i-21:0); catalyst: CDP-diacylglycerol--glycerol-3-phosphate 3-phosphatidyltransferase, mitochondrial (PGS1); EC 2.7.8.5
6. PGP(a-13:0/i-21:0) + Water => PG(a-13:0/i-21:0) + Phosphate; catalyst: Phosphatidylglycerophosphatase and protein-tyrosine phosphatase 1 (PTPMT1)
7. PG(a-13:0/i-21:0) + CDP-DG(i-15:0/i-21:0) => Cytidine monophosphate + CL(a-13:0/i-21:0/i-15:0/i-21:0); catalyst: Cardiolipin synthase (CRLS1)

## Linked pathways
Glycolysis via Dihydroxyacetone phosphate

## Proteins
Phosphatidate cytidylyltransferase 2 (CDS2, O95674); Cardiolipin synthase (CRLS1, Q9UJA2); CDP-diacylglycerol--glycerol-3-phosphate 3-phosphatidyltransferase, mitochondrial (PGS1, Q32NB8); Glycerol-3-phosphate acyltransferase 1, mitochondrial (GPAM, Q9HCL2); Glycerol-3-phosphate dehydrogenase [NAD(+)], cytoplasmic (GPD1, P21695); Phosphatidylglycerophosphatase and protein-tyrosine phosphatase 1 (PTPMT1, Q8WUK0); 1-acyl-sn-glycerol-3-phosphate acyltransferase epsilon (AGPAT5, Q9NUQ2)

## Metabolites
Anteisotridecanoyl-CoA; CDP-DG(a-13:0/i-21:0); CDP-DG(i-15:0/i-21:0); CL(a-13:0/i-21:0/i-15:0/i-21:0); Coenzyme A; Cytidine monophosphate; Cytidine triphosphate; Dihydroxyacetone phosphate; Glycerol 3-phosphate; Hydrogen Ion; Isoheneicosanoyl-CoA; LPA(a-13:0/0:0); NAD; NADH; PA(a-13:0/i-21:0); PG(a-13:0/i-21:0); PGP(a-13:0/i-21:0); Phosphate; Pyrophosphate; Water

## References
PMID 16678169, PMID 21173190, PMID 22409430, PMID 18238778, PMID 16460752, PMID 24549054, PMID 7772607, PMID 14702039, PMID 17974005